A KEGG organism pathway
Organism: Pseudoalteromonas sp. SM9913 (Prokaryotes > Bacteria > other Gammaproteobacteria > Pseudoalteromonas)
Projected from a reference pathway through KEGG orthologs, so not all of it need apply to this organism.

[Reaction sequence 1]
(1) L-Glutamate => N-Acetyl-L-glutamate. Acetyl-CoA + L-Glutamate <=> CoA + N-Acetyl-L-glutamate (R00259, EC 2.3.1.1). Catalysed by argininosuccinate lyase / amino-acid N-acetyltransferase: argHA (PSM_A0799).
(2) N-Acetyl-L-glutamate => N-Acetyl-L-glutamate 5-phosphate. ATP + N-Acetyl-L-glutamate <=> ADP + N-Acetyl-L-glutamate 5-phosphate (R02649, EC 2.7.2.8). Catalysed by acetylglutamate kinase: argB (PSM_A0796).
(3) N-Acetyl-L-glutamate 5-phosphate => N-Acetyl-L-glutamate 5-semialdehyde. N-Acetyl-L-glutamate 5-semialdehyde + Orthophosphate + NADP+ <=> N-Acetyl-L-glutamate 5-phosphate + NADPH + H+ (R03443, EC 1.2.1.38). Catalysed by N-acetyl-gamma-glutamyl-phosphate reductase: argC (PSM_A0795).
(4) N-Acetyl-L-glutamate 5-semialdehyde => N-Acetylornithine. N-Acetylornithine + 2-Oxoglutarate <=> N-Acetyl-L-glutamate 5-semialdehyde + L-Glutamate (R02283, EC 2.6.1.11). Catalysed by acetylornithine/N-succinyldiaminopimelate aminotransferase: argD (PSM_B0502), argD (PSM_A0212).
(5) N-Acetylornithine => L-Ornithine. N-Acetylornithine + H2O <=> Acetate + L-Ornithine (R00669, EC 3.5.1.16). Catalysed by acetylornithine deacetylase: argE (PSM_A0794).

[Reaction sequence 2]
(1) Carbamoyl phosphate + L-Ornithine => L-Citrulline. Carbamoyl phosphate + L-Ornithine <=> Orthophosphate + L-Citrulline (R01398, EC 2.1.3.3). Catalysed by ornithine carbamoyltransferase: argF (PSM_A0797).
(2) L-Citrulline + L-Aspartate => N-(L-Arginino)succinate. ATP + L-Citrulline + L-Aspartate <=> AMP + Diphosphate + N-(L-Arginino)succinate (R01954, EC 6.3.4.5). Catalysed by argininosuccinate synthase: argG (PSM_A0798).
(3) N-(L-Arginino)succinate => L-Arginine + Fumarate. N-(L-Arginino)succinate <=> Fumarate + L-Arginine (R01086, EC 4.3.2.1). Catalysed by argininosuccinate lyase / amino-acid N-acetyltransferase: argHA.

[Reaction sequence 3 (genes listed for only part of it)]
(1) Ammonia => L-Glutamine. ATP + L-Glutamate + Ammonia <=> ADP + Orthophosphate + L-Glutamine (R00253, EC 6.3.1.2). Catalysed by glutamine synthetase: glnA (PSM_A0181).
(2) L-Glutamine => Carbamoyl phosphate. 2 ATP + L-Glutamine + HCO3- + H2O <=> 2 ADP + Orthophosphate + L-Glutamate + Carbamoyl phosphate (R00575, EC 6.3.5.5). Catalysed by carbamoyl-phosphate synthase large subunit: carB (PSM_A1787); carbamoyl-phosphate synthase small subunit: carA (PSM_A1788).
(3) Carbamoyl phosphate => L-Citrulline. Reaction R01398 (argF), as in step 1 of reaction sequence 2.
(4) L-Citrulline => N-(L-Arginino)succinate. Reaction R01954 (argG), as in step 2 of reaction sequence 2.
(5) N-(L-Arginino)succinate => L-Arginine. Reaction R01086 (argHA), as in step 3 of reaction sequence 2.
(6) L-Arginine => CO2 + Ammonia. Reaction R13308. No gene is listed for this step.

[Further reactions]
  N-Acetyl-L-citrulline => L-Citrulline. N-Acetyl-L-citrulline + H2O <=> Acetate + L-Citrulline (R09107, EC 3.5.1.16). Catalysed by acetylornithine deacetylase: argE.
  L-Glutamate <=> Ammonia. L-Glutamate + NAD+ + H2O <=> 2-Oxoglutarate + Ammonia + NADH + H+ (R00243, EC 1.4.1.2). Catalysed by glutamate dehydrogenase: PSM_A1642.
  L-Glutamate <=> Ammonia. L-Glutamate + NADP+ + H2O <=> 2-Oxoglutarate + Ammonia + NADPH + H+ (R00248, EC 1.4.1.4). Catalysed by glutamate dehydrogenase (NADP+): gdhA (PSM_A1429).
  L-Glutamine => Ammonia. L-Glutamine + H2O <=> L-Glutamate + Ammonia (R00256, EC 3.5.1.2, 6.3.5.5). Catalysed by glutaminase: PSM_A0751; carbamoyl-phosphate synthase large subunit: carB; carbamoyl-phosphate synthase small subunit: carA.
  2-Oxoglutarate => L-Glutamate. L-Alanine + 2-Oxoglutarate <=> Pyruvate + L-Glutamate (R00258, EC 2.6.1.2). Catalysed by alanine-synthesizing transaminase: yfbQ (PSM_A1667).
  2-Oxoglutarate => L-Glutamate. L-Aspartate + 2-Oxoglutarate <=> Oxaloacetate + L-Glutamate (R00355, EC 2.6.1.1). Catalysed by aspartate aminotransferase: aspC (PSM_A1026).

This pathway is Arginine biosynthesis - Pseudoalteromonas sp. SM9913.
KEGG pathway psm00220
Class: Metabolism > Amino acid metabolism

[Modules complete in this genome]
  Ornithine biosynthesis, glutamate => ornithine (M00028)
  Arginine biosynthesis, ornithine => arginine (M00844)
